iB21_1397 (pascalaldo/bigg_models_data): Glycine and Serine Metabolism
Organism: an organism or community that the file does not name
14 reactions and 14 genes.
The model file names no subsystems; reactions are grouped by the subsystem or pathway that their identifiers have in BiGG, VMH, KEGG or MetaCyc, so a group may be only a fragment of its pathway.

1. D-serine dehydrogenase (DSERDHr)
   NADP+ + D-Serine <=> 2-Aminomalonate semialdehyde + H+ + NADPH  (cytosol)
   Genes: B21_01509

2. L-serine dehydrogenase (LSERDHr), EC 1.1.1.276
   NADP+ + L-Serine <=> 2-Aminomalonate semialdehyde + H+ + NADPH  (cytosol)
   Genes: B21_01509

3. glycerate kinase (GLYCK2), EC 2.7.1.165, 2.7.1.31
   ATP + (R)-Glycerate => D-Glycerate 2-phosphate + ADP + H+  (cytosol)
   Genes: B21_02940

4. N-methyltryptophan oxidase (MTRPOX), EC 1.5.3.2
   N-Methyltryptophan + H2O + O2 => Formaldehyde + Hydrogen peroxide + L-Tryptophan  (cytosol)
   Genes: B21_01063

5. phosphoglycerate dehydrogenase (PGCD), EC 1.1.1.95
   3-Phospho-D-glycerate + NAD+ => 3-Phosphohydroxypyruvate + H+ + NADH  (cytosol)
   Genes: B21_02707

6. phosphoserine transaminase (PSERT), EC 2.6.1.52
   3-Phosphohydroxypyruvate + L-Glutamate => 2-Oxoglutarate + O-Phospho-L-serine  (cytosol)
   Genes: B21_00918

7. phosphoserine phosphatase (L-serine) (PSP_L), EC 3.1.3.3
   H2O + O-Phospho-L-serine => Phosphate + L-Serine  (cytosol)
   Genes: B21_04229

8. glycine hydroxymethyltransferase, reversible (GHMT2r), EC 2.1.2.1
   L-Serine + 5,6,7,8-Tetrahydrofolate <=> Glycine + H2O + 5,10-Methylenetetrahydrofolate  (cytosol)
   Genes: B21_02407

9. glycine C-acetyltransferase (GLYAT), EC 2.3.1.29, 2.3.1.37
   Acetyl-CoA + Glycine <=> L-2-Amino-3-oxobutanoate + CoA  (cytosol)
   Genes: B21_03426

10. L-serine deaminase (SERD_L), EC 4.3.1.15, 4.3.1.17, 4.3.1.19
   L-Serine => Ammonium + Pyruvate  (cytosol)
   Genes: B21_02930 or B21_01772 or B21_01772 or B21_03536

11. phospho-L-serine phosphatase (periplasmic) (PSP_Lpp), EC 3.1.3.3
   H2O + O-Phospho-L-serine => Phosphate + L-Serine  (periplasm)
   Genes: B21_03887

12. sarcosine oxidase (SARCOX), EC 1.5.3.1
   H2O + O2 + Sarcosine => Formaldehyde + Glycine + Hydrogen peroxide  (cytosol)
   Genes: B21_01063

13. D-serine deaminase (SERD_D), EC 4.3.1.18
   D-Serine => Ammonium + Pyruvate  (cytosol)
   Genes: B21_02237

14. L-threonine dehydrogenase (THRD), EC 1.1.1.103
   NAD+ + L-Threonine => L-2-Amino-3-oxobutanoate + H+ + NADH  (cytosol)
   Genes: B21_03425